Inorganic Ion Transport and Metabolism in Escherichia coli str. K-12 substr. MG1655
Subsystem of iAF1260 (vmspereira/MEWpy), a genome-scale metabolic model of Escherichia coli str. K-12 substr. MG1655. It holds 105 reactions and 74 genes.

reaction | equation | compartment | EC | gene rule | PMID
ASR: arsenate reductase | arsenate + 2 Reduced glutathione → Oxidized glutathione + arsenite + H2O | cytosol | 1.20.4.1 | grxB and arsC | -
CLt3_2pp: chloride transport out via proton antiport 21 p | 2 Chloride [periplasm] + H [cytosol] → 2 Chloride [cytosol] + H [periplasm] | several | - | clcA or clcB | -
PIuabcpp: phosphate transport via ABC system uptake p | ATP [cytosol] + Phosphate [periplasm] + H2O [cytosol] → H [cytosol] + 2 Phosphate [cytosol] + ADP [cytosol] | several | 3.6.3.27 | pstB and pstA and pstC and pstS | -
N2Otpp: nitrious oxide transport diffusion | Nitrous oxide [periplasm] ⇌ Nitrous oxide [cytosol] | several | - | none (spontaneous) | -
_SULabcpp: sulfate transport via ABC system p | Sulfate [periplasm] + ATP [cytosol] + H2O [cytosol] → H [cytosol] + Phosphate [cytosol] + ADP [cytosol] + Sulfate [cytosol] | several | - | (modA and modB and modC) or (cysA and cysW and cysU and cysP) or (cysA and cysW and cysU and sbp) | -
AGt3: silver transport out via proton antiport | silver [cytosol] + H [extracellular space] → H [cytosol] + silver [extracellular space] | several | - | cusC and cusF and cusB and cusA | -
TSULabcpp: thiosulfate transport via ABC system p | Thiosulfate [periplasm] + ATP [cytosol] + H2O [cytosol] → H [cytosol] + Thiosulfate [cytosol] + Phosphate [cytosol] + ADP [cytosol] | several | 3.6.3.25 | (cysA and cysW and cysU and cysP) or (cysA and cysW and cysU and sbp) | -
O2tpp: o2 transport via diffusion p | O2 [periplasm] ⇌ O2 [cytosol] | several | - | none (spontaneous) | -
MOBDabcpp: molybdate transport via ABC system p | Molybdate [periplasm] + ATP [cytosol] + H2O [cytosol] → H [cytosol] + Phosphate [cytosol] + ADP [cytosol] + Molybdate [cytosol] | several | 3.6.3.29 | (modA and modB and modC) or (cysA and cysW and cysU and cysP) or (cysA and cysW and cysU and sbp) | -
CA2t3pp: calcium Ca2 transport out via proton antiport p | Calcium [cytosol] + H [periplasm] → H [cytosol] + Calcium [periplasm] | several | - | chaA | -
CAt6pp: calcium sodium antiporter 11 | Calcium [cytosol] + Sodium [periplasm] ⇌ Sodium [cytosol] + Calcium [periplasm] | several | - | yrbG | -
TUNGSabcpp: tungstate transport via ABC system p | tungstate [periplasm] + ATP [cytosol] + H2O [cytosol] → H [cytosol] + tungstate [cytosol] + Phosphate [cytosol] + ADP [cytosol] | several | 3.6.3.55 | modA and modB and modC | -
HG2t3pp: mercury Hg2 transport out via proton antiport p | Hg2 [cytosol] + H [periplasm] → H [cytosol] + Hg2 [periplasm] | several | - | fieF | -
NAt3_1p5pp: sodium proton antiporter HNA is 15 p | 2 Sodium [cytosol] + 3 H [periplasm] → 3 H [cytosol] + 2 Sodium [periplasm] | several | - | nhaB | -
FEENTERtex: enterochelin transport secretion p | Enterochelin [periplasm] + H [periplasm] → H [cytosol] + Enterochelin [extracellular space] | several | - | - | -
FEENTERexs: enterobactin Fe III binding spontaneous | Fe3 + Enterochelin → Fe enterobactin | extracellular space | - | none (spontaneous) | -
CPGNR2: coprogen Fe III reductase | Reduced FMN + 2 coprogen → 2 H + FMN + 2 coprogen unloaded no Fe III + 2 Fe2 | cytosol | - | - | -
CPGNUtpp: coprogen unloaded secretion | coprogen unloaded no Fe III [cytosol] + H [periplasm] → H [cytosol] + coprogen unloaded no Fe III [periplasm] | several | - | - | -
CPGNUtex: coprogen unloaded secretion extracellular | coprogen unloaded no Fe III [periplasm] + H [periplasm] → H [cytosol] + coprogen unloaded no Fe III [extracellular space] | several | - | - | -
CPGNexs: coprogen Fe loading reaction spontaneaous | Fe3 + coprogen unloaded no Fe III → coprogen | extracellular space | - | none (spontaneous) | -
FE2t3pp: iron Fe2 transport out via proton antiport p | Fe2 [cytosol] + H [periplasm] → H [cytosol] + Fe2 [periplasm] | several | - | fieF | -
FE2abcpp: iron II transport via ABC system p | ATP [cytosol] + H2O [cytosol] + Fe2 [periplasm] → H [cytosol] + Phosphate [cytosol] + ADP [cytosol] + Fe2 [cytosol] | several | - | feoB | -
FEROpp: ferroxidase | O2 + 4 Fe2 + 4 H → 2 H2O + 4 Fe3 | periplasm | 1.16.3.1 | cueO | -
FE3abcpp: iron III transport via ABC system p to cytoplasm | ATP [cytosol] + H2O [cytosol] + Fe3 [periplasm] → H [cytosol] + Phosphate [cytosol] + ADP [cytosol] + Fe3 [cytosol] | several | 3.6.3.30 | - | -
FE2tpp: iron 2 transport in via permease no H | Fe2 [periplasm] → Fe2 [cytosol] | several | - | zupT | -
FE2t2pp: iron II transport in via proton symport p | Fe2 [periplasm] + H [periplasm] → H [cytosol] + Fe2 [cytosol] | several | - | mntH | -
CPGNR1: coprogen Fe III reductase | FADH2 + 2 coprogen → 2 H + 2 coprogen unloaded no Fe III + FAD + 2 Fe2 | cytosol | - | - | -
CPGNR3: coprogen Fe III reductase | Reduced riboflavin + 2 coprogen → Riboflavin + 2 H + 2 coprogen unloaded no Fe III + 2 Fe2 | cytosol | - | - | -
FE3DHBZSabcpp: ferric 2 3 dihydroxybenzoylserine transport via ABC system p | ATP [cytosol] + ferric 2 3 dihydroxybenzoylserine [periplasm] + H2O [cytosol] → H [cytosol] + ferric 2 3 dihydroxybenzoylserine [cytosol] + Phosphate [cytosol] + ADP [cytosol] | several | - | fepC and fepG and fepD and fepB | -
FE3DHBZR: release of Fe III from ferric 2 3 dihydroxybenzoylserine | ferric 2 3 dihydroxybenzoylserine → 2 3 dihydroxybenzoylserine + Fe3 | cytosol | - | - | -
FEOXAMabcpp: ferroxamine transport via ABC system p | ATP [cytosol] + H2O [cytosol] + ferroxamine [periplasm] → H [cytosol] + ferroxamine [cytosol] + Phosphate [cytosol] + ADP [cytosol] | several | - | fhuC and fhuD and fhuB | -
FEOXAMR2: ferroxamine reductase | 2 ferroxamine + Reduced FMN → 2 ferroxamine minus Fe 3 + 2 H + FMN + 2 Fe2 | cytosol | - | - | -
FEOXAMUtpp: ferroxamine minus Fe3 secretion to p | ferroxamine minus Fe 3 [cytosol] + H [periplasm] → H [cytosol] + ferroxamine minus Fe 3 [periplasm] | several | - | - | -
FEOXAMUtex: ferroxamine minus Fe3 secretion to extracellular | ferroxamine minus Fe 3 [periplasm] + H [periplasm] → H [cytosol] + ferroxamine minus Fe 3 [extracellular space] | several | - | - | -
FEOXAMexs: ferroxamine Fe3 loading reaction spontaneous | Fe3 + ferroxamine minus Fe 3 → ferroxamine | extracellular space | - | none (spontaneous) | -
FEOXAMR1: ferroxamine reductase | FADH2 + 2 ferroxamine → 2 ferroxamine minus Fe 3 + 2 H + FAD + 2 Fe2 | cytosol | - | - | -
FEOXAMR3: ferroxamine reductase | 2 ferroxamine + Reduced riboflavin → Riboflavin + 2 ferroxamine minus Fe 3 + 2 H + 2 Fe2 | cytosol | - | - | -
NAt3_2pp: sodium proton antiporter HNA is 2 p | Sodium [cytosol] + 2 H [periplasm] → 2 H [cytosol] + Sodium [periplasm] | several | - | nhaA | -
FE3DCITabcpp: iron transport from ferric dicitrate via ABC system p | Fe III dicitrate [periplasm] + ATP [cytosol] + H2O [cytosol] → 2 Citrate [cytosol] + H [cytosol] + Phosphate [cytosol] + ADP [cytosol] + Fe3 [cytosol] | several | - | fecE and fecD and fecC and fecB | -
ARBTNexs: aerobactin Fe loading reaction spontaneous | Fe3 + aerobactin minus Fe3 → Aerobactin | extracellular space | - | none (spontaneous) | -
FDMO: FMNH2 dependent monooxygenase | O2 + Reduced FMN + Isethionic acid → H + FMN + H2O + Sulfite + Glycolaldehyde | cytosol | 1.14.14.5 | ssuD | -
MG2uabcpp: Magnesium Mg2 ABC transporter ubtake p | ATP [cytosol] + H2O [cytosol] + magnesium [periplasm] → magnesium [cytosol] + H [cytosol] + Phosphate [cytosol] + ADP [cytosol] | several | 3.6.3.2 | mgtA | -
MG2t3_2pp: magnesium Mg2 transport inout via proton antiport p | 2 H [cytosol] + magnesium [periplasm] ⇌ magnesium [cytosol] + 2 H [periplasm] | several | - | - | -
ARBTNR3: aerobactin reductase | 2 Aerobactin + Reduced riboflavin → Riboflavin + 2 H + 2 aerobactin minus Fe3 + 2 Fe2 | cytosol | - | - | -
ARBTNtpp: aerobactin secretion to p | aerobactin minus Fe3 [cytosol] + H [periplasm] → H [cytosol] + aerobactin minus Fe3 [periplasm] | several | - | - | -
ARBTNR2: aerobactin reductase | 2 Aerobactin + Reduced FMN → 2 H + FMN + 2 aerobactin minus Fe3 + 2 Fe2 | cytosol | - | - | -
ARBTNR1: aerobactin reductase | 2 Aerobactin + FADH2 → 2 H + 2 aerobactin minus Fe3 + FAD + 2 Fe2 | cytosol | - | - | -
FDMO2: FMNH2 dependent monooxygenase methanesulfonate | methanesulfonate + O2 + Reduced FMN → H + FMN + H2O + Formaldehyde + Sulfite | cytosol | 1.14.14.34, 1.14.14.5, 1.14.14. | ssuD | -
FDMO4: FMNH2 dependent monooxygenase butanesulfonate | O2 + Reduced FMN + butanesulfonate → H + FMN + Butanal + H2O + Sulfite | cytosol | 1.14.14.5 | ssuD | -
FDMO3: FMNH2 dependent monooxygenase ethanesulfonate | ethanesulfonate + O2 + Reduced FMN → Acetaldehyde + H + FMN + H2O + Sulfite | cytosol | - | ssuD | -
FDMO6: FMNH2 dependent monooxygenase sulfoacetate | sulfoacetate + O2 + Reduced FMN → H + FMN + H2O + Sulfite + Glyoxylate | cytosol | - | ssuD | -
COBALT2t3pp: cobalt Co2 transport out via proton antiport p | Co2 [cytosol] + H [periplasm] → H [cytosol] + Co2 [periplasm] | several | - | zitB or fieF | -
NOtpp: NO transport diffusion | Nitric oxide [periplasm] ⇌ Nitric oxide [cytosol] | several | - | none (spontaneous) | -
FECRMabcpp: ferrichrome transport via ABC system p | ATP [cytosol] + H2O [cytosol] + Ferrichrome [periplasm] → Ferrichrome [cytosol] + H [cytosol] + Phosphate [cytosol] + ADP [cytosol] | several | 3.6.3.34 | fhuC and fhuD and fhuB | -
FECRMR1: Ferrichrome reductase | FADH2 + 2 Ferrichrome → 2 Ferrichrome minus Fe III + 2 H + FAD + 2 Fe2 | cytosol | - | - | -
FECRMUtpp: ferrichrome minus Fe secretion to p | Ferrichrome minus Fe III [cytosol] + H [periplasm] → Ferrichrome minus Fe III [periplasm] + H [cytosol] | several | - | - | -
FECRMUtex: ferrichrome minus Fe secretion to extracellular | Ferrichrome minus Fe III [periplasm] + H [periplasm] → H [cytosol] + Ferrichrome minus Fe III [extracellular space] | several | - | - | -
FECRMexs: ferrichrome Fe III loading reaction spontaneous | Fe3 + Ferrichrome minus Fe III → Ferrichrome | extracellular space | - | none (spontaneous) | -
FECRMR2: Ferrichrome reductase | 2 Ferrichrome + Reduced FMN → 2 Ferrichrome minus Fe III + 2 H + FMN + 2 Fe2 | cytosol | - | - | -
FECRMR3: Ferrichrome reductase | 2 Ferrichrome + Reduced riboflavin → Riboflavin + 2 Ferrichrome minus Fe III + 2 H + 2 Fe2 | cytosol | - | - | -
CU1abcpp: Copper Cu 1 ABC transporter p | ATP [cytosol] + Cu [cytosol] + H2O [cytosol] → H [cytosol] + Phosphate [cytosol] + Cu [periplasm] + ADP [cytosol] | several | 3.6.3.54 | copA | -
CU1Opp: Cuprous Oxidase Cu1 | O2 + 4 Cu + 4 H → 4 Cu2 + 2 H2O | periplasm | 1.16.3 | cueO | -
CU2tpp: copper transport in via permease no H | Cu2 [periplasm] → Cu2 [cytosol] | several | - | zupT | -
CU2abcpp: Copper Cu2 ABC transporter p | ATP [cytosol] + Cu2 [cytosol] + H2O [cytosol] → H [cytosol] + Cu2 [periplasm] + Phosphate [cytosol] + ADP [cytosol] | several | 3.6.3, 3.6.3.4 | zntA | -
FEENTERabcpp: Fe enterobactin transport via ABC system p | ATP [cytosol] + H2O [cytosol] + Fe enterobactin [periplasm] → H [cytosol] + Fe enterobactin [cytosol] + Phosphate [cytosol] + ADP [cytosol] | several | 3.6.3.34 | fepC and fepG and fepD and fepB | -
ENTERES2: Enterochelin Esterase Fe containing | Fe enterobactin + 3 H2O → 3 2 3 dihydroxybenzoylserine + 3 H + Fe3 | cytosol | - | fes | -
FEENTERR1: Fe enterobactin reduction Fe III unloading | FADH2 + 2 Fe enterobactin → 2 H + 2 Enterochelin + FAD + 2 Fe2 | cytosol | - | - | -
ENTERES: Enterochelin Esterase | 3 H2O + Enterochelin → 3 2 3 dihydroxybenzoylserine + 3 H | cytosol | 3.1.1 | fes | -
FEENTERR3: Fe enterobactin reduction Fe III unloading | Reduced riboflavin + 2 Fe enterobactin → Riboflavin + 2 H + 2 Enterochelin + 2 Fe2 | cytosol | - | - | -
FEENTERR2: Fe enterobactin reduction Fe III unloading | 2 Fe enterobactin + Reduced FMN → 2 H + FMN + 2 Enterochelin + 2 Fe2 | cytosol | - | - | -
MG2tpp: magnesium 2 transport in via diffusion | magnesium [periplasm] → magnesium [cytosol] | several | - | corA | -
COBALT2tpp: cobalt transport in via permease no H | Co2 [periplasm] → Co2 [cytosol] | several | - | zupT or corA | -
PIt2rpp: phosphate reversible transport via symport p | Phosphate [periplasm] + H [periplasm] ⇌ H [cytosol] + Phosphate [cytosol] | several | - | pitB or pitA | -
HG2abcpp: Mercury Hg2 ABC transporter p | Hg2 [cytosol] + ATP [cytosol] + H2O [cytosol] → H [cytosol] + Hg2 [periplasm] + Phosphate [cytosol] + ADP [cytosol] | several | - | zntA | -
NAt3pp: sodium transport out via proton antiport cytoplasm to p | Sodium [cytosol] + H [periplasm] → H [cytosol] + Sodium [periplasm] | several | - | mdfA or chaA | -
_SO2tpp: SO2 transport via diffusion p | sulfur dioxide [periplasm] ⇌ sulfur dioxide [cytosol] | several | - | none (spontaneous) | -
FE3HOXabcpp: ferric dicitrate transport via ABC system p | ATP [cytosol] + H2O [cytosol] + Fe III hydroxamate [periplasm] → H [cytosol] + Phosphate [cytosol] + ADP [cytosol] + Fe III hydroxamate [cytosol] | several | - | fhuC and fhuD and fhuB | -
FE3HOXR2: Fe III hydroxamate reductase | Reduced FMN + 2 Fe III hydroxamate → 2 H + FMN + 2 Fe III hydoxamate unloaded + 2 Fe2 | cytosol | - | - | -
FE3HOXUtex: Fe III hydroxamate unloaded secretion | Fe III hydoxamate unloaded [cytosol] + H [periplasm] → H [cytosol] + Fe III hydoxamate unloaded [periplasm] | several | - | - | -
FE3HOXUtpp: Fe III hydroxamate unloaded secretion extracellular | H [periplasm] + Fe III hydoxamate unloaded [periplasm] → H [cytosol] + Fe III hydoxamate unloaded [extracellular space] | several | - | - | -
FE3HOXexs: Fe III hydroxamate Fe loading reaction spontaneaous | Fe3 + Fe III hydoxamate unloaded → Fe III hydroxamate | extracellular space | - | none (spontaneous) | -
FE3HOXR3: Fe III hydroxamate reductase | Reduced riboflavin + 2 Fe III hydroxamate → Riboflavin + 2 H + 2 Fe III hydoxamate unloaded + 2 Fe2 | cytosol | - | - | -
FE3HOXR1: Fe III hydroxamate reductase | FADH2 + 2 Fe III hydroxamate → 2 H + 2 Fe III hydoxamate unloaded + FAD + 2 Fe2 | cytosol | - | - | -
H2SO: Hydrogen sulfide oxidation | Hydrogen sulfide + 2 O2 → 2 H + Sulfate | cytosol | - | - | -
COBALT2abcpp: Cobalt Co2 ABC transporter p | Co2 [cytosol] + ATP [cytosol] + H2O [cytosol] → H [cytosol] + Co2 [periplasm] + Phosphate [cytosol] + ADP [cytosol] | several | - | zntA | -
NH4tpp: ammonia reversible transport p | Ammonium [periplasm] ⇌ Ammonium [cytosol] | several | - | amtB (can also be spontaneous) | -
CYANSTpp: Cyanide sulfurtransferase pic | Thiosulfate + Hydrogen cyanide → Sulfite + Thiocyanate + H | periplasm | 2.8.1.1 | pspE | -
NO3t7pp: nitrate transport in via nitrite antiport p | Nitrate [periplasm] + Nitrite [cytosol] → Nitrate [cytosol] + Nitrite [periplasm] | several | - | narK or narU | -
NO2t2rpp: nitrite transport in via proton symport reversible p | Nitrite [periplasm] + H [periplasm] ⇌ H [cytosol] + Nitrite [cytosol] | several | - | narK or nirC | -
CD2abcpp: Cadmium Cd2 ABC transporter p | ATP [cytosol] + H2O [cytosol] + Cadmium [cytosol] → H [cytosol] + Phosphate [cytosol] + ADP [cytosol] + Cadmium [periplasm] | several | 3.6.3.3, 3.6.3.46 | zntA | -
CD2tpp: cadmium 2 transport in via permease no H | Cadmium [periplasm] → Cadmium [cytosol] | several | - | zupT | -
CD2t3pp: cadmium Cd2 transport out via proton antiport p | Cadmium [cytosol] + H [periplasm] → H [cytosol] + Cadmium [periplasm] | several | - | zitB or fieF | -
Kt3pp: potassium transport out via proton antiport p | potassium [cytosol] + H [periplasm] → H [cytosol] + potassium [periplasm] | several | - | kefC or mdfA or chaA or kefB | -
Kabcpp: Potassium ABC transporter p | potassium [periplasm] + ATP [cytosol] + H2O [cytosol] → H [cytosol] + potassium [cytosol] + Phosphate [cytosol] + ADP [cytosol] | several | 3.6.3.10, 3.6.3.12 | kdpC and kdpB and kdpA | -
Kt2pp: potassium transport in via proton symport p | potassium [periplasm] + H [periplasm] → H [cytosol] + potassium [cytosol] | several | - | kch or kup or (sapD and trkG and trkA) or (sapD and trkA and trkH) | -
ZN2t3pp: zinc Zn2 transport out via proton antiport p | Zinc [cytosol] + H [periplasm] → H [cytosol] + Zinc [periplasm] | several | - | zitB or fieF | -
ZN2tpp: zinc transport in via permease no H | Zinc [periplasm] → Zinc [cytosol] | several | - | zupT | -
ZN2abcpp: Zinc Zn2 ABC transporter p | ATP [cytosol] + Zinc [cytosol] + H2O [cytosol] → H [cytosol] + Phosphate [cytosol] + Zinc [periplasm] + ADP [cytosol] | several | 3.6.3.5 | zntA | -
ZNabcpp: zinc Zn2 transport via ABC system p | ATP [cytosol] + H2O [cytosol] + Zinc [periplasm] → H [cytosol] + Zinc [cytosol] + Phosphate [cytosol] + ADP [cytosol] | several | 3.6.3.5 | znuA and znuC and znuB | -
NI2uabcpp: nickel transport via ABC system uptake p | ATP [cytosol] + H2O [cytosol] + nickel [periplasm] → H [cytosol] + nickel [cytosol] + Phosphate [cytosol] + ADP [cytosol] | several | 3.6.3.24 | mgtA or (nikA and nikB and nikC and nikD and nikE) | -
NI2abcpp: Nickle Ni2 ABC transporter p | nickel [cytosol] + ATP [cytosol] + H2O [cytosol] → H [cytosol] + Phosphate [cytosol] + nickel [periplasm] + ADP [cytosol] | several | 3.6.3.24 | zntA | -
NI2tpp: nickel 2 transport in via permease no H | nickel [periplasm] → nickel [cytosol] | several | - | corA | -
NI2t3pp: nickle Ni2 transport out via proton antiport p | nickel [cytosol] + H [periplasm] → H [cytosol] + nickel [periplasm] | several | - | zitB or fieF | -
MN2tpp: manganese transport in via permease no H | Mn2 [periplasm] → Mn2 [cytosol] | several | - | zupT | -
MN2t3pp: manganese Mn2 transport out via proton antiport p | Mn2 [cytosol] + H [periplasm] → H [cytosol] + Mn2 [periplasm] | several | - | zitB or fieF | -

Genes: grxB, arsC, narK, narU, clcA, clcB, zntA, pstB, pstA, pstC, pstS, kefC, mdfA, chaA, kefB, fieF, zitB, modA, modB, modC, cysA, cysW, cysU, cysP, sbp, cusC, cusF, cusB, cusA, yrbG, kdpC, kdpB, kdpA, nhaB, fepC, fepG, fepD, fepB, mgtA, nikA, nikB, nikC, nikD, nikE, zupT, fhuC, fhuD, fhuB, cueO, nirC, nhaA, fes, feoB, fecE, fecD, fecC, fecB, ssuD, copA, corA, pitB, pitA, kch, kup, sapD, trkG, trkA, trkH, mntH, znuA, znuC, znuB, amtB, pspE